Naphthalene degradation in Staphylococcus condimenti
Subsystem of 70255.15 (emmamglass/ProbioticsAndWomensHealth), a genome-scale metabolic model of Staphylococcus condimenti. It holds 5 reactions and 7 genes.
The model file names no subsystems; reactions are grouped by the subsystem or pathway that their identifiers have in BiGG, VMH, KEGG or MetaCyc, so a group may be only a fragment of its pathway.
Gene identifiers with a prefix, such as reh:H16_B1699, appear to be sequence matches in KEGG and can belong to other species.

1. Alcohol:Nad+ Oxidoreductase (rxn31891_c), EC 1.1.1.1
   (2-Naphthyl)methanol + NAD ⇌ 2-Naphthaldehyde + NADH + H+  (cytosol)
   Genes: reh:H16_B1699 or efa:EF0111 or efl:EF62_0496 or scv:A4G25_08465 or ssp:SSP1623 or sca:SCA_2269

2. 1-Hydroxymethylnaphthalene:Nad+ Oxidoreductase (rxn04726_c), EC 1.1.1.1
   1-Naphthalenemethanol + NAD ⇌ 1-Naphthaldehyde + NADH + H+  (cytosol)
   Genes: reh:H16_B1699 or efa:EF0111 or efl:EF62_0496 or scv:A4G25_08465 or ssp:SSP1623 or sca:SCA_2269

3. Salicylate,Nadh:Oxygen Oxidoreductase (1-Hydroxylating,Decarboxylating) (rxn04748_c), EC 1.14.13.1
   m-Cresotic acid + NADH + O2 + 2 H+ → H2O + NAD + CO2 + 4-Methylcatechol  (cytosol)
   Genes: afq:AFA_18575

4. Salicylate,Nadh:Oxygen Oxidoreductase (1-Hydroxylating,Decarboxylating) (rxn04724_c), EC 1.14.13.1
   3-Methylsalicylate + NADH + O2 + 2 H+ → H2O + NAD + CO2 + 3-Methylcatechol  (cytosol)
   Genes: afq:AFA_18575

5. Salicylate,Nadh:Oxygen Oxidoreductase (1-Hydroxylating,Decarboxylating) (rxn04745_c), EC 1.14.13.1
   4-Hydroxymethylsalicylate + NADH + O2 + 2 H+ → 4-Hydroxymethylcatechol + H2O + NAD + CO2  (cytosol)
   Genes: afq:AFA_18575

Genes: reh:H16_B1699, efa:EF0111, efl:EF62_0496, scv:A4G25_08465, ssp:SSP1623, sca:SCA_2269, afq:AFA_18575